A KEGG organism pathway
Organism: Acinetobacter baumannii AB307-0294 (Prokaryotes > Bacteria > other Gammaproteobacteria > Acinetobacter)
The steps and any description are KEGG's general ones. This genome's genes are matched to them by orthology.

Reaction sequence 1:
Step 1: D-Ribulose 5-phosphate <=> D-Arabinose 5-phosphate. D-Arabinose 5-phosphate <=> D-Ribulose 5-phosphate (R01530, EC 5.3.1.13). Catalysed by arabinose-5-phosphate isomerase: kdsD (ABBFA_02274).
Step 2: D-Arabinose 5-phosphate => 3-Deoxy-D-manno-octulosonate 8-phosphate. 3-Deoxy-D-manno-octulosonate 8-phosphate + Orthophosphate <=> Phosphoenolpyruvate + D-Arabinose 5-phosphate + H2O (R03254, EC 2.5.1.55). Catalysed by 2-dehydro-3-deoxyphosphooctonate aldolase (KDO 8-P synthase): kdsA (ABBFA_01538).
Step 3: 3-Deoxy-D-manno-octulosonate 8-phosphate => 3-Deoxy-D-manno-octulosonate. 3-Deoxy-D-manno-octulosonate 8-phosphate + H2O <=> 3-Deoxy-D-manno-octulosonate + Orthophosphate (R03350, EC 3.1.3.45). Catalysed by 3-deoxy-D-manno-octulosonate 8-phosphate phosphatase (KDO 8-P phosphatase): kdsC (ABBFA_02273).
Step 4: 3-Deoxy-D-manno-octulosonate => CMP-3-deoxy-D-manno-octulosonate. CTP + 3-Deoxy-D-manno-octulosonate <=> Diphosphate + CMP-3-deoxy-D-manno-octulosonate (R03351, EC 2.7.7.38). Catalysed by 3-deoxy-manno-octulosonate cytidylyltransferase (CMP-KDO synthetase): kdsB (ABBFA_01895).

Reaction sequence 2:
Step 1: UDP-N-acetyl-alpha-D-glucosamine => UDP-N-acetyl-2-amino-2-deoxy-D-glucuronate. UDP-N-acetyl-alpha-D-glucosamine + 2 NAD+ + H2O <=> UDP-N-acetyl-2-amino-2-deoxy-D-glucuronate + 2 NADH + 2 H+ (R00421, EC 1.1.1.136). Catalysed by UDP-N-acetyl-D-glucosamine/UDP-N-acetyl-D-galactosamine dehydrogenase: gna (ABBFA_03428).
Step 2: UDP-N-acetyl-2-amino-2-deoxy-D-glucuronate <=> UDP-N-acetyl-D-galactosaminuronic acid (R08706, EC 5.1.3.45). Catalysed by UDP-N-acetylglucosamine/UDP-N-acetyl-alpha-D-glucosaminouronate 4-epimerase: gne2 (ABBFA_03427).
Step 3: From the substrate of step 1: UDP-N-acetyl-alpha-D-glucosamine <=> UDP-N-acetyl-D-galactosamine (R00418, EC 5.1.3.7). Catalysed by UDP-N-acetylglucosamine/UDP-N-acetyl-alpha-D-glucosaminouronate 4-epimerase: gne2.
Step 4: UDP-N-acetyl-D-galactosamine => UDP-N-acetyl-D-galactosaminuronic acid. UDP-N-acetyl-D-galactosamine + 2 NAD+ + H2O <=> UDP-N-acetyl-D-galactosaminuronic acid + 2 NADH + 2 H+ (R06894, EC 1.1.1.-). Catalysed by UDP-N-acetyl-D-glucosamine/UDP-N-acetyl-D-galactosamine dehydrogenase: gna.

Further reactions:
UDP-glucose => UDP-glucuronate. UDP-glucose + H2O + 2 NAD+ <=> UDP-glucuronate + 2 NADH + 2 H+ (R00286, EC 1.1.1.22). Catalysed by UDPglucose 6-dehydrogenase: ugd (ABBFA_03416).
GDP-4-amino-4,6-dideoxy-alpha-D-mannose => GDP-4-acetamido-4,6-dideoxy-alpha-D-mannose. Acetyl-CoA + GDP-4-amino-4,6-dideoxy-alpha-D-mannose <=> CoA + GDP-4-acetamido-4,6-dideoxy-alpha-D-mannose (R10514, EC 2.3.1.227). Catalysed by GDP-perosamine N-acetyltransferase: qhbA (ABBFA_03420).
UDP-N-acetyl-alpha-D-glucosamine <=> UDP-N-acetyl-D-mannosamine (R00420, EC 5.1.3.14). Catalysed by UDP-N-acetylglucosamine 2-epimerase (non-hydrolysing): mnaA (ABBFA_00946).
D-Glucose 1-phosphate <=> UDP-glucose. UTP + D-Glucose 1-phosphate <=> Diphosphate + UDP-glucose (R00289, EC 2.7.7.9). Catalysed by UTP--glucose-1-phosphate uridylyltransferase: galU (ABBFA_03417).
N-Acetyl-alpha-D-glucosamine 1-phosphate => UDP-N-acetyl-alpha-D-glucosamine. UTP + N-Acetyl-alpha-D-glucosamine 1-phosphate <=> Diphosphate + UDP-N-acetyl-alpha-D-glucosamine (R00416, EC 2.7.7.23). Catalysed by bifunctional UDP-N-acetylglucosamine pyrophosphorylase / glucosamine-1-phosphate N-acetyltransferase: glmU (ABBFA_00086).

This pathway is O-Antigen nucleotide sugar biosynthesis - Acinetobacter baumannii AB307-0294.
KEGG pathway abb00541
Class: Metabolism > Glycan biosynthesis and metabolism

Modules complete in this genome:
CMP-KDO biosynthesis, ribulose-5P => CMP-KDO (M00063)
UDP-GalNAcA biosynthesis, UDP-GlcNAc => UDP-GalNAcA (M01036)
